Tyrosine Biosynthesis (PW327620)

Organism: Pseudomonas monteilii QM
Category: Metabolic
Propagated by homology from PW000806

Summary:
Tyrosine is one of the amino acid used in protein synthesis. The tyrosine biosynthesis pathways is connected with the chorismate biosynthesis pathway. Chorismate biosynthesis produce the chorismate, which can further be converted to prephenate by T-protein. Combined with cofactor, NAD, prephenate has been further converted to 4-Hydroxyphenylpyruvic acid by T-protein with generated NADH and carbon dioxide. Tyrosine aminotransferase catalyzes 4-Hydroxyphenylpyruvic acid to tyrosine, and also converts glutamic acid to oxoglutaric acid. Tyrosine will be further catalyzed into various molecules such as 2-iminoacetate, p-Cresol, 5'Deoxyadenosine and L-Methionine; or it will be exported from cell via the lysine exporter.